A KEGG organism pathway
Organism: Tardiphaga sp. vice278 (Prokaryotes > Bacteria > Alphaproteobacteria > Tardiphaga)
Derived from the reference map by orthology, which does not show that the pathway is active here.
Only part of this genome's gene assignments is listed here.

Reactions:
Acetyl-[acyl-carrier protein] + Malonyl-[acyl-carrier protein] => Acetoacetyl-[acp]. Acetyl-[acyl-carrier protein] + Malonyl-[acyl-carrier protein] <=> Acetoacetyl-[acp] + CO2 + Acyl-carrier protein (R04355, EC 2.3.1.41). Catalysed by 3-oxoacyl-[acyl-carrier-protein] synthase I: fabB (FNL53_00900).
(3R)-3-Hydroxybutanoyl-[acyl-carrier protein] => But-2-enoyl-[acyl-carrier protein]. (3R)-3-Hydroxybutanoyl-[acyl-carrier protein] <=> But-2-enoyl-[acyl-carrier protein] + H2O (R04428, EC 4.2.1.59). Catalysed by 3-hydroxyacyl-[acyl-carrier protein] dehydratase / trans-2-decenoyl-[acyl-carrier protein] isomerase: fabA (FNL53_00895).
But-2-enoyl-[acyl-carrier protein] => Butyryl-[acp]. Butyryl-[acp] + NAD+ <=> But-2-enoyl-[acyl-carrier protein] + NADH + H+ (R04429, EC 1.3.1.9). Catalysed by enoyl-[acyl-carrier protein] reductase I: fabI (FNL53_00905), fabI (FNL53_23480).
But-2-enoyl-[acyl-carrier protein] => Butyryl-[acp]. Butyryl-[acp] + NADP+ <=> But-2-enoyl-[acyl-carrier protein] + NADPH + H+ (R04430, EC 1.3.1.10). Catalysed by enoyl-[acyl-carrier protein] reductase I: fabI.
Butyryl-[acp] + Malonyl-[acyl-carrier protein] => 3-Oxohexanoyl-[acp]. Butyryl-[acp] + Malonyl-[acyl-carrier protein] <=> 3-Oxohexanoyl-[acp] + CO2 + Acyl-carrier protein (R04952, EC 2.3.1.41). Catalysed by 3-oxoacyl-[acyl-carrier-protein] synthase I: fabB.
(3R)-3-Hydroxyhexanoyl-[acyl-carrier protein] => trans-Hex-2-enoyl-[acp]. (3R)-3-Hydroxyhexanoyl-[acyl-carrier protein] <=> trans-Hex-2-enoyl-[acp] + H2O (R04954, EC 4.2.1.59). Catalysed by 3-hydroxyacyl-[acyl-carrier protein] dehydratase / trans-2-decenoyl-[acyl-carrier protein] isomerase: fabA.
trans-Hex-2-enoyl-[acp] => Hexanoyl-[acp]. Hexanoyl-[acp] + NAD+ <=> trans-Hex-2-enoyl-[acp] + NADH + H+ (R04955, EC 1.3.1.9). Catalysed by enoyl-[acyl-carrier protein] reductase I: fabI.
trans-Hex-2-enoyl-[acp] => Hexanoyl-[acp]. Hexanoyl-[acp] + NADP+ <=> trans-Hex-2-enoyl-[acp] + NADPH + H+ (R04956, EC 1.3.1.10). Catalysed by enoyl-[acyl-carrier protein] reductase I: fabI.
Hexanoyl-[acp] + Malonyl-[acyl-carrier protein] => 3-Oxooctanoyl-[acp]. Hexanoyl-[acp] + Malonyl-[acyl-carrier protein] <=> 3-Oxooctanoyl-[acp] + CO2 + Acyl-carrier protein (R04957, EC 2.3.1.41). Catalysed by 3-oxoacyl-[acyl-carrier-protein] synthase I: fabB.
(3R)-3-Hydroxyoctanoyl-[acyl-carrier protein] => trans-Oct-2-enoyl-[acp]. (3R)-3-Hydroxyoctanoyl-[acyl-carrier protein] <=> trans-Oct-2-enoyl-[acp] + H2O (R04537, EC 4.2.1.59). Catalysed by 3-hydroxyacyl-[acyl-carrier protein] dehydratase / trans-2-decenoyl-[acyl-carrier protein] isomerase: fabA.
trans-Oct-2-enoyl-[acp] => Octanoyl-[acp]. Octanoyl-[acp] + NAD+ <=> trans-Oct-2-enoyl-[acp] + NADH + H+ (R04958, EC 1.3.1.9). Catalysed by enoyl-[acyl-carrier protein] reductase I: fabI.
trans-Oct-2-enoyl-[acp] => Octanoyl-[acp]. Octanoyl-[acp] + NADP+ <=> trans-Oct-2-enoyl-[acp] + NADPH + H+ (R04959, EC 1.3.1.10). Catalysed by enoyl-[acyl-carrier protein] reductase I: fabI.
Octanoyl-[acp] + Malonyl-[acyl-carrier protein] => 3-Oxodecanoyl-[acp]. Octanoyl-[acp] + Malonyl-[acyl-carrier protein] <=> 3-Oxodecanoyl-[acp] + CO2 + Acyl-carrier protein (R04960, EC 2.3.1.41). Catalysed by 3-oxoacyl-[acyl-carrier-protein] synthase I: fabB.
(3R)-3-Hydroxydecanoyl-[acyl-carrier protein] => trans-Dec-2-enoyl-[acp]. (3R)-3-Hydroxydecanoyl-[acyl-carrier protein] <=> trans-Dec-2-enoyl-[acp] + H2O (R04535, EC 4.2.1.59). Catalysed by 3-hydroxyacyl-[acyl-carrier protein] dehydratase / trans-2-decenoyl-[acyl-carrier protein] isomerase: fabA.
trans-Dec-2-enoyl-[acp] => Decanoyl-[acp]. Decanoyl-[acp] + NAD+ <=> trans-Dec-2-enoyl-[acp] + NADH + H+ (R04961, EC 1.3.1.9). Catalysed by enoyl-[acyl-carrier protein] reductase I: fabI.
trans-Dec-2-enoyl-[acp] => Decanoyl-[acp]. Decanoyl-[acp] + NADP+ <=> trans-Dec-2-enoyl-[acp] + NADPH + H+ (R04962, EC 1.3.1.10). Catalysed by enoyl-[acyl-carrier protein] reductase I: fabI.
Decanoyl-[acp] + Malonyl-[acyl-carrier protein] => 3-Oxododecanoyl-[acp]. Decanoyl-[acp] + Malonyl-[acyl-carrier protein] <=> 3-Oxododecanoyl-[acp] + CO2 + Acyl-carrier protein (R04963, EC 2.3.1.41). Catalysed by 3-oxoacyl-[acyl-carrier-protein] synthase I: fabB.
(3R)-3-Hydroxydodecanoyl-[acyl-carrier protein] => trans-Dodec-2-enoyl-[acp]. (3R)-3-Hydroxydodecanoyl-[acyl-carrier protein] <=> trans-Dodec-2-enoyl-[acp] + H2O (R04965, EC 4.2.1.59). Catalysed by 3-hydroxyacyl-[acyl-carrier protein] dehydratase / trans-2-decenoyl-[acyl-carrier protein] isomerase: fabA.
trans-Dodec-2-enoyl-[acp] => Dodecanoyl-[acyl-carrier protein]. Dodecanoyl-[acyl-carrier protein] + NAD+ <=> trans-Dodec-2-enoyl-[acp] + NADH + H+ (R04724, EC 1.3.1.9). Catalysed by enoyl-[acyl-carrier protein] reductase I: fabI.
trans-Dodec-2-enoyl-[acp] => Dodecanoyl-[acyl-carrier protein]. Dodecanoyl-[acyl-carrier protein] + NADP+ <=> trans-Dodec-2-enoyl-[acp] + NADPH + H+ (R04725, EC 1.3.1.10). Catalysed by enoyl-[acyl-carrier protein] reductase I: fabI.
Dodecanoyl-[acyl-carrier protein] + Malonyl-[acyl-carrier protein] => 3-Oxotetradecanoyl-[acp]. Dodecanoyl-[acyl-carrier protein] + Malonyl-[acyl-carrier protein] <=> 3-Oxotetradecanoyl-[acp] + CO2 + Acyl-carrier protein (R04726, EC 2.3.1.41). Catalysed by 3-oxoacyl-[acyl-carrier-protein] synthase I: fabB.
(3R)-3-Hydroxytetradecanoyl-[acyl-carrier protein] => trans-Tetradec-2-enoyl-[acp]. (3R)-3-Hydroxytetradecanoyl-[acyl-carrier protein] <=> trans-Tetradec-2-enoyl-[acp] + H2O (R04568, EC 4.2.1.59). Catalysed by 3-hydroxyacyl-[acyl-carrier protein] dehydratase / trans-2-decenoyl-[acyl-carrier protein] isomerase: fabA.
trans-Tetradec-2-enoyl-[acp] => Tetradecanoyl-[acp]. Tetradecanoyl-[acp] + NAD+ <=> trans-Tetradec-2-enoyl-[acp] + NADH + H+ (R04966, EC 1.3.1.9). Catalysed by enoyl-[acyl-carrier protein] reductase I: fabI.
trans-Tetradec-2-enoyl-[acp] => Tetradecanoyl-[acp]. Tetradecanoyl-[acp] + NADP+ <=> trans-Tetradec-2-enoyl-[acp] + NADPH + H+ (R04967, EC 1.3.1.10). Catalysed by enoyl-[acyl-carrier protein] reductase I: fabI.
Tetradecanoyl-[acp] + Malonyl-[acyl-carrier protein] => 3-Oxohexadecanoyl-[acp]. Tetradecanoyl-[acp] + Malonyl-[acyl-carrier protein] <=> 3-Oxohexadecanoyl-[acp] + CO2 + Acyl-carrier protein (R04968, EC 2.3.1.41). Catalysed by 3-oxoacyl-[acyl-carrier-protein] synthase I: fabB.
(3R)-3-Hydroxypalmitoyl-[acyl-carrier protein] => trans-Hexadec-2-enoyl-[acp]. (3R)-3-Hydroxypalmitoyl-[acyl-carrier protein] <=> trans-Hexadec-2-enoyl-[acp] + H2O (R04544, EC 4.2.1.59). Catalysed by 3-hydroxyacyl-[acyl-carrier protein] dehydratase / trans-2-decenoyl-[acyl-carrier protein] isomerase: fabA.
trans-Hexadec-2-enoyl-[acp] => Hexadecanoyl-[acp]. Hexadecanoyl-[acp] + NAD+ <=> trans-Hexadec-2-enoyl-[acp] + NADH + H+ (R04969, EC 1.3.1.9). Catalysed by enoyl-[acyl-carrier protein] reductase I: fabI.
trans-Hexadec-2-enoyl-[acp] => Hexadecanoyl-[acp]. Hexadecanoyl-[acp] + NADP+ <=> trans-Hexadec-2-enoyl-[acp] + NADPH + H+ (R04970, EC 1.3.1.10). Catalysed by enoyl-[acyl-carrier protein] reductase I: fabI.
Palmitoyl-CoA => trans-Hexadec-2-enoyl-CoA. Palmitoyl-CoA + FAD <=> trans-Hexadec-2-enoyl-CoA + FADH2 (R01279, EC 1.3.99.-). Catalysed by acyl-CoA dehydrogenase: FNL53_24680.
Tetradecanoyl-CoA => trans-Tetradec-2-enoyl-CoA. Tetradecanoyl-CoA + FAD <=> trans-Tetradec-2-enoyl-CoA + FADH2 (R03990, EC 1.3.99.-). Catalysed by acyl-CoA dehydrogenase: FNL53_24680.
Lauroyl-CoA => 2-trans-Dodecenoyl-CoA. Lauroyl-CoA + FAD <=> 2-trans-Dodecenoyl-CoA + FADH2 (R03857, EC 1.3.99.-). Catalysed by acyl-CoA dehydrogenase: FNL53_24680.
Decanoyl-CoA => trans-Dec-2-enoyl-CoA. Decanoyl-CoA + FAD <=> trans-Dec-2-enoyl-CoA + FADH2 (R04754, EC 1.3.99.-). Catalysed by acyl-CoA dehydrogenase: FNL53_24680.
Octanoyl-CoA => trans-Oct-2-enoyl-CoA. Octanoyl-CoA + FAD <=> trans-Oct-2-enoyl-CoA + FADH2 (R03777, EC 1.3.99.-). Catalysed by acyl-CoA dehydrogenase: FNL53_24680.
Hexanoyl-CoA => trans-Hex-2-enoyl-CoA. Hexanoyl-CoA + FAD <=> trans-Hex-2-enoyl-CoA + FADH2 (R04751, EC 1.3.99.-). Catalysed by acyl-CoA dehydrogenase: FNL53_24680.
Butanoyl-CoA <=> Crotonoyl-CoA. Butanoyl-CoA + FAD <=> FADH2 + Crotonoyl-CoA (R01175, EC 1.3.99.-). Catalysed by acyl-CoA dehydrogenase: FNL53_24680.
Acetyl-CoA => Malonyl-CoA. ATP + Acetyl-CoA + HCO3- <=> ADP + Orthophosphate + Malonyl-CoA (R00742, EC 6.4.1.2). Catalysed by acetyl-CoA carboxylase, biotin carboxylase subunit: accC (FNL53_14940).
Malonyl-CoA => Malonyl-[acyl-carrier protein]. Malonyl-CoA + Acyl-carrier protein <=> CoA + Malonyl-[acyl-carrier protein] (R01626, EC 2.3.1.39). Catalysed by [acyl-carrier-protein] S-malonyltransferase: fabD (FNL53_14510).
Hexadecanoyl-[acp] => 3-Oxostearoyl-[acp]. Hexadecanoyl-[acp] + Malonyl-[acyl-carrier protein] <=> 3-Oxostearoyl-[acp] + Acyl-carrier protein + CO2 (R07762, EC 2.3.1.41). Catalysed by 3-oxoacyl-[acyl-carrier-protein] synthase I: fabB.
(2E)-Octadecenoyl-[acp] => Octadecanoyl-[acyl-carrier protein]. (2E)-Octadecenoyl-[acp] + NADH + H+ <=> Octadecanoyl-[acyl-carrier protein] + NAD+ (R07765, EC 1.3.1.9). Catalysed by enoyl-[acyl-carrier protein] reductase I: fabI.

The pathway described above: Fatty acid metabolism - Tardiphaga sp. vice278
KEGG pathway tarc01212
Class: Pathway map

Modules complete in this genome:
beta-Oxidation (M00087)
